Cardiolipin Biosynthesis CL(18:4(6Z,9Z,12Z,15Z)/16:1(9Z)/18:1(9Z)/20:5(5Z,8Z,11Z,14Z,17Z)) (SMP0219305)

Organism: Homo sapiens
Category: Metabolite Pathway / Metabolic

Summary:
Cardiolipin (CL) is an important component of the inner mitochondrial membrane where it constitutes about 20% of the total lipid composition. It is essential for the optimal function of numerous enzymes that are involved in mitochondrial energy metabolism (Wikipedia). Cardiolipin biosynthesis occurs mainly in the mitochondria, but there also exists an alternative synthesis route for CDP-diacylglycerol that takes place in the endoplasmic reticulum. This second route may supplement this pathway. All membrane-localized enzymes are coloured dark green in the image. First, dihydroxyacetone phosphate (or glycerone phosphate) from glycolysis is used by the cytosolic enzyme glycerol-3-phosphate dehydrogenase [NAD(+)] to synthesize sn-glycerol 3-phosphate. Second, the mitochondrial outer membrane enzyme glycerol-3-phosphate acyltransferase esterifies an acyl-group to the sn-1 position of sn-glycerol 3-phosphate to form 1-acyl-sn-glycerol 3-phosphate (lysophosphatidic acid or LPA). Third, the enzyme 1-acyl-sn-glycerol-3-phosphate acyltransferase converts LPA into phosphatidic acid (PA or 1,2-diacyl-sn-glycerol 3-phosphate) by esterifying an acyl-group to the sn-2 position of the glycerol backbone. PA is then transferred to the inner mitochondrial membrane to continue cardiolipin synthesis. Fourth, magnesium-dependent phosphatidate cytidylyltransferase catalyzes the conversion of PA into CDP-diacylglycerol. Fifth, CDP-diacylglycerol--glycerol-3-phosphate 3-phosphatidyltransferase synthesizes phosphatidylglycerophosphate (PGP). Sixth, phosphatidylglycerophosphatase and protein-tyrosine phosphatase dephosphorylates PGP to form phosphatidylglycerol (PG). Last, cardiolipin synthase catalyzes the synthesis of cardiolipin by transferring a phosphatidyl group from a second CDP-diacylglycerol to PG. It requires a divalent metal cation cofactor.

Reactions among these elements:
1. Dihydroxyacetone phosphate + NADH => Glycerol 3-phosphate + NAD; catalysed by Glycerol-3-phosphate dehydrogenase [NAD(+)], cytoplasmic (GPD1)
2. Stearidonoyl-CoA + Glycerol 3-phosphate => Coenzyme A + LysoPA(18:4(6Z,9Z,12Z,15Z)/0:0); catalysed by Glycerol-3-phosphate acyltransferase (GPAM)

Proteins:
Glycerol-3-phosphate dehydrogenase [NAD(+)], cytoplasmic (GPD1, P21695); 1-Acyl-sn-glycerol-3-phosphate acyltransferase epsilon (AGPAT5, Q9NUQ2); Phosphatidate cytidylyltransferase 2 (CDS2, O95674); CDP-diacylglycerol--glycerol-3-phosphate 3-phosphatidyltransferase, mitochondrial (PGS1, Q32NB8); Phosphatidylglycerophosphatase and protein-tyrosine phosphatase 1 (PTPMT1, Q8WUK0); Cardiolipin synthase (CRLS1, Q9UJA2); Glycerol-3-phosphate acyltransferase

Genes in the diagram:
GPAM

Metabolites:
CDP-DG(18:1(9Z)/20:5(5Z,8Z,11Z,14Z,17Z)); Coenzyme A; Cytidine monophosphate; Cytidine triphosphate; Dihydroxyacetone phosphate; Glycerol 3-phosphate; Hydrogen Ion; LysoPA(18:4(6Z,9Z,12Z,15Z)/0:0); NAD; NADH; PA(18:4(6Z,9Z,12Z,15Z)/16:1(9Z)); Palmitoleyl-CoA; PG(16:0/16:0); Phosphate; Pyrophosphate; Stearidonoyl-CoA; Water

References:
PMID 16678169, PMID 21173190, PMID 22409430, PMID 18238778, PMID 16460752, PMID 24549054, PMID 7772607, PMID 14702039, PMID 17974005